Pathway: Two-component system - Lactiplantibacillus plantarum B21
KEGG pathway lpb02020
Organism: Lactiplantibacillus plantarum B21 (Prokaryotes > Bacteria > Bacilli > Lactiplantibacillus)
Genes are placed on KEGG's reference pathway by orthology. The organism may not use every step.
Class: Environmental Information Processing > Signal transduction

[Interactions and regulation (reference wiring, genes placed by orthology)]
  Orthophosphate is linked to SH83_02945 [phoR] (relation type not given).
  SH83_02945 [phoR] activates SH83_02940 [phoB1] by phosphorylation.
  SH83_08090 [desK] activates SH83_08085 [desR] by phosphorylation.
  SH83_00160 [vicK] activates SH83_00155 [vicR] by phosphorylation.
  Oxygen is linked to SH83_06160 [nreB] (relation type not given).
  SH83_06160 [nreB] activates SH83_06155 [nreC] by phosphorylation.
  SH83_06155 [nreC] induces expression of SH83_06165 [nreA], SH83_06160 [nreB], SH83_06155 [nreC], narZ, narH, SH83_06215 [narJ] and SH83_06220 [narI].
  SH83_06420 [arlS] activates SH83_06415 [arlR] by phosphorylation.
  SH83_01815 [agrC] group (SH83_01815 [agrC], SH83_05625 [agrC], SH83_12810 [agrC], SH83_12905 [agrC], SH83_14815 [agrC]) activates SH83_01820 [agrA] group (SH83_01820 [agrA], SH83_01835 [agrA], SH83_05630 [agrA], SH83_11240 [agrA], SH83_12900 [agrA], SH83_14810 [agrA]) by phosphorylation.
  SH83_15095 [yesM] activates SH83_15090 [yesN] by phosphorylation.

[Genes]
  SH83_02945: histidine kinase [K07636; EC 2.7.13.3]
  SH83_02940: chemotaxis protein CheY [K07658]
  SH83_02900: phosphate ABC transporter substrate-binding protein [K02040]
  SH83_02950: phosphate ABC transporter substrate-binding protein [K02040]
  SH83_00180: serine protease [K04771; EC 3.4.21.107]
  SH83_00160: histidine kinase [K07652; EC 2.7.13.3]
  SH83_00155: PhoP family transcriptional regulator [K07668]
  SH83_00005: chromosomal replication initiator protein DnaA [K02313]
  SH83_08320: alanine-phosphoribitol ligase [K03367; EC 6.1.1.13]
  SH83_08315: alanine transporter [K03739]
  SH83_05825: alanine-phosphoribitol ligase [K14188; EC 6.1.1.13]
  SH83_08310: alanine-phosphoribitol ligase [K14188; EC 6.1.1.13]
  SH83_08305: cytochrome C552 [K03740]
  SH83_02725: lysyl-tRNA synthetase [K14205; EC 2.3.2.3]
  SH83_03090: D-alanyl-D-alanine dipeptidase [K08641; EC 3.4.13.22]
  SH83_04170: cytochrome C2 [K07260; EC 3.4.17.14]
  SH83_06420: histidine kinase [K18940; EC 2.7.13.3]
  SH83_06415: PhoB family transcriptional regulator [K18941]
  SH83_04570: [citrate [pro-3S]-lyase] ligase [K01910; EC 6.2.1.22]
  SH83_04575: citrate lyase [K01646]
  SH83_04580: citrate lyase subunit beta [K01644; EC 4.1.3.34]
  SH83_04585: citrate lyase subunit alpha [K01643; EC 2.8.3.10]
  SH83_04625: apo-citrate lyase phosphoribosyl-dephospho-CoA transferase [K05964; EC 2.7.7.61]
  SH83_04525: triphosphoribosyl-dephospho-CoA synthase [K05966; EC 2.4.2.52]
  SH83_04565: malate dehydrogenase [K00027; EC 1.1.1.38]
  SH83_13590: effector of murein hydrolase LrgA [K05338]
  SH83_13595: antiholin LrgB [K05339]
  SH83_14825: accessory gene regulator AgrB [K07813]
  SH83_01815: histidine kinase [K07706; EC 2.7.13.3]
  SH83_05625: histidine kinase [K07706; EC 2.7.13.3]
  SH83_12810: histidine kinase [K07706; EC 2.7.13.3]
  SH83_12905: histidine kinase [K07706; EC 2.7.13.3]
  SH83_14815: histidine kinase [K07706; EC 2.7.13.3]
  SH83_01820: transcriptional regulator [K07707]
  SH83_01835: transcriptional regulator [K07707]
  SH83_05630: transcriptional regulator [K07707]
  SH83_11240: transcriptional regulator [K07707]
  SH83_12900: transcriptional regulator [K07707]
  SH83_14810: transcriptional regulator [K07707]
  narZ (SH83_06205): nitrate reductase [K00370; EC 1.7.5.1, 1.7.99.-]
  narH (SH83_06210): nitrate reductase [K00371; EC 1.7.5.1, 1.7.99.-]
  SH83_06220: nitrate reductase [K00374; EC 1.7.5.1, 1.7.99.-]
  SH83_06215: nitrate reductase [K00373]
  SH83_08090: histidine kinase [K07778; EC 2.7.13.3]
  SH83_08085: transcriptional regulator [K07693]
  SH83_06160: histidine kinase [K07683; EC 2.7.13.3]
  SH83_06155: LuxR family transcriptional regulator [K07696]
  SH83_06165: NreA [K10851]
  SH83_06570: glutamine synthetase [K01915; EC 6.3.1.2]
  SH83_03170: RNA polymerase factor sigma-54 [K03092]
  SH83_15095: histidine kinase [K07718; EC 2.7.13.3]
  SH83_15090: AraC family transcriptional regulator [K07720]
  SH83_04675: cytochrome D ubiquinol oxidase subunit I [K00425; EC 7.1.1.7]
  SH83_04680: cytochrome C oxidase assembly protein [K00426; EC 7.1.1.7]
  SH83_04875: UDP-N-acetylglucosamine 2-epimerase [K01791; EC 5.1.3.14]
